One subsystem of AGORA2 Escherichia coli O104 H4 str 11 4632 C1, a genome-scale metabolic model of Escherichia coli O104 H4 str 11 4632 C1, version 2.01: 4 reactions and 5 genes.

1. 4 hydroxybenzoate carboxy lyase phenol forming
   4-hydroxybenzoate + H+ <=> CO2 + Phenol  (cytosol)
   Genes: EUKG_RS18375
   MetaNetX MNXR7063

2. 4-Nitrophenyl phosphate phosphohydrolase, EC 3.1.3.1, 3.1.3.2, 3.1.3.41
   4-nitrophenyl phosphate(2-) + H2O => H+ + phosphate + 4-Hydroxynitrobenzene, p-Nitrophenol  (cytosol)
   Genes: EUKG_RS15280 or WP_001351506.1
   MetaNetX MNXR6332

3. ATP:anthranilate N-adenylyltransferase
   anthranilate + ATP <=> N-Adenylylanthranilate + Diphosphate  (cytosol)
   Genes: EUKG_RS16395

4. Acylamide aminohydrolase, EC 3.5.1.4
   Benzamide + H2O => benzoate + Ammonium  (cytosol)
   Genes: EUKG_RS16020
   MetaNetX MNXR93869

Genes: EUKG_RS18375, EUKG_RS15280, WP_001351506.1, EUKG_RS16395, EUKG_RS16020

Subsystem: Aminobenzoate degradation